Riboflavin metabolism in Sphingomonas sp.
Subsystem of Sphingomonas_sp__MAG_02__testmultiplegenomes_RAST_fbamodel_SEED_model (TheMEMOLab/SalmonMicrobialGenomeAtlas_SMGA), a genome-scale metabolic model of Sphingomonas sp.. It holds 9 reactions and 6 genes.
The model file names no subsystems; reactions are grouped by the subsystem or pathway that their identifiers have in BiGG, VMH, KEGG or MetaCyc, so a group may be only a fragment of its pathway.

reaction | equation | compartment | EC | gene rule | PMID
D ribulose 5 phosphate formate lyase L 3 4 dihydroxybutan 2 one 4 phosphate forming | D-Ribulose5-phosphate => Formate + H+ + 3-4-dihydroxy-2-butanone4-phosphate | cytosol_0 | 4.1.99.12 | Sphingomonas_sp._MAG_02__testmultiplegenomes.RAST.CDS.2892 | -
5 amino 6 D ribitylaminouracil butanedionetransferase | 4--1-D-Ribitylamino-5-aminouracil + 3-4-dihydroxy-2-butanone4-phosphate => 2 H2O + Phosphate + H+ + 6-7-Dimethyl-8--1-D-ribityllumazine | cytosol_0 | 2.5.1.78 | Sphingomonas_sp._MAG_02__testmultiplegenomes.RAST.CDS.2893 | -
6 7 Dimethyl 8 1 D ribityllumazine 6 7 dimethyl 8 1 D ribityllumazine 2 3 butanediyltransferase | H+ + 2 6-7-Dimethyl-8--1-D-ribityllumazine => Riboflavin + 4--1-D-Ribitylamino-5-aminouracil | cytosol_0 | 2.5.1.9 | Sphingomonas_sp._MAG_02__testmultiplegenomes.RAST.CDS.2891 | -
ATP:riboflavin 5'-phosphotransferase | ATP + Riboflavin <=> ADP + FMN + H+ | cytosol_0 | 2.7.1.26 | Sphingomonas_sp._MAG_02__testmultiplegenomes.RAST.CDS.471 | -
ATP:FMN adenylyltransferase | ATP + FMN => PPi + FAD | cytosol_0 | 2.7.7.2 | Sphingomonas_sp._MAG_02__testmultiplegenomes.RAST.CDS.471 | -
GTP 7 8 8 9 dihydrolase diphosphate forming | 3 H2O + GTP => PPi + Formate + 3 H+ + 2,5-Diamino-6-(5'-phosphoribosylamino)-4-pyrimidineone | cytosol_0 | 3.5.4.25 | Sphingomonas_sp._MAG_02__testmultiplegenomes.RAST.CDS.2892 or Sphingomonas_sp._MAG_02__testmultiplegenomes.RAST.CDS.3377 | -
2 5 Diamino 6 hydroxy 4 5 phosphoribosylamino pyrimidine 2 aminohydrolase | H2O + H+ + 2,5-Diamino-6-(5'-phosphoribosylamino)-4-pyrimidineone => NH3 + 5-Amino-6--5-phosphoribosylaminouracil | cytosol_0 | 3.5.4.26 | Sphingomonas_sp._MAG_02__testmultiplegenomes.RAST.CDS.2890 | -
5-amino-6-(5-phosphoribitylamino)uracil:NADP+ 1'-oxidoreductase | NADP + 5-Amino-6--5-phosphoribitylaminouracil <=> NADPH + H+ + 5-Amino-6--5-phosphoribosylaminouracil | cytosol_0 | 1.1.1.193 | Sphingomonas_sp._MAG_02__testmultiplegenomes.RAST.CDS.2890 | -
2,5-diamino-6-ribitylamino-4(3H)-pyrimidinone 5'-phosphate deaminase | H2O + H+ + 2,5-diamino-6-ribitylamino-4(3H)-pyrimidinone 5'-phosphate => NH3 + 5-Amino-6--5-phosphoribitylaminouracil | cytosol_0 | 3.5.4.- | Sphingomonas_sp._MAG_02__testmultiplegenomes.RAST.CDS.2890 | -